One subsystem of AGORA2 Escherichia coli O104 H4 str H112180283, a genome-scale metabolic model of Escherichia coli O104 H4 str H112180283, version 2.01: 574 reactions and 113 genes.

reaction | equation | compartment | EC | gene rule | PMID
Demand for ATP, Cytosolic | ATP + H2O => ADP + H+ + phosphate | cytosol | - | - | -
DNA replication | => DNA replication | cytosol | - | (Escherichia_coli_O104_H4_str_H112180283__.RAST.CDS.146 or Escherichia_coli_O104_H4_str_H112180283__.RAST.CDS.244) and Escherichia_coli_O104_H4_str_H112180283__.RAST.CDS.5131 and Escherichia_coli_O104_H4_str_H112180283__.RAST.CDS.590 and unknown gene and (Escherichia_coli_O104_H4_str_H112180283__.RAST.CDS.5294 or Escherichia_coli_O104_H4_str_H112180283__.RAST.CDS.1457) and Escherichia_coli_O104_H4_str_H112180283__.RAST.CDS.2319 and (Escherichia_coli_O104_H4_str_H112180283__.RAST.CDS.3860 or Escherichia_coli_O104_H4_str_H112180283__.RAST.CDS.3861 or Escherichia_coli_O104_H4_str_H112180283__.RAST.CDS.3863 or Escherichia_coli_O104_H4_str_H112180283__.RAST.CDS.3862) and Escherichia_coli_O104_H4_str_H112180283__.RAST.CDS.675 and unknown genes and Escherichia_coli_O104_H4_str_H112180283__.RAST.CDS.1517 and Escherichia_coli_O104_H4_str_H112180283__.RAST.CDS.1507 and (Escherichia_coli_O104_H4_str_H112180283__.RAST.CDS.438 or Escherichia_coli_O104_H4_str_H112180283__.RAST.CDS.439) and unknown genes and (Escherichia_coli_O104_H4_str_H112180283__.RAST.CDS.2541 or Escherichia_coli_O104_H4_str_H112180283__.RAST.CDS.2546 or Escherichia_coli_O104_H4_str_H112180283__.RAST.CDS.2540 or Escherichia_coli_O104_H4_str_H112180283__.RAST.CDS.2539) and unknown gene and Escherichia_coli_O104_H4_str_H112180283__.RAST.CDS.5445 and Escherichia_coli_O104_H4_str_H112180283__.RAST.CDS.677 and Escherichia_coli_O104_H4_str_H112180283__.RAST.CDS.4941 and Escherichia_coli_O104_H4_str_H112180283__.RAST.CDS.678 and Escherichia_coli_O104_H4_str_H112180283__.RAST.CDS.4101 and unknown gene | -
Protein biosynthesis | => Protein biosynthesis | cytosol | - | Escherichia_coli_O104_H4_str_H112180283__.RAST.CDS.1230 and Escherichia_coli_O104_H4_str_H112180283__.RAST.CDS.5598 and Escherichia_coli_O104_H4_str_H112180283__.RAST.CDS.1223 and Escherichia_coli_O104_H4_str_H112180283__.RAST.CDS.1214 and Escherichia_coli_O104_H4_str_H112180283__.RAST.CDS.1228 and (Escherichia_coli_O104_H4_str_H112180283__.RAST.CDS.3317 or Escherichia_coli_O104_H4_str_H112180283__.RAST.CDS.3316) and Escherichia_coli_O104_H4_str_H112180283__.RAST.CDS.1346 and Escherichia_coli_O104_H4_str_H112180283__.RAST.CDS.679 and Escherichia_coli_O104_H4_str_H112180283__.RAST.CDS.2241 and Escherichia_coli_O104_H4_str_H112180283__.RAST.CDS.1212 and unknown gene and Escherichia_coli_O104_H4_str_H112180283__.RAST.CDS.1238 and Escherichia_coli_O104_H4_str_H112180283__.RAST.CDS.3081 and Escherichia_coli_O104_H4_str_H112180283__.RAST.CDS.1227 and Escherichia_coli_O104_H4_str_H112180283__.RAST.CDS.4157 and Escherichia_coli_O104_H4_str_H112180283__.RAST.CDS.5596 and Escherichia_coli_O104_H4_str_H112180283__.RAST.CDS.3239 and (Escherichia_coli_O104_H4_str_H112180283__.RAST.CDS.1209 or Escherichia_coli_O104_H4_str_H112180283__.RAST.CDS.5321) and Escherichia_coli_O104_H4_str_H112180283__.RAST.CDS.2989 and Escherichia_coli_O104_H4_str_H112180283__.RAST.CDS.374 and Escherichia_coli_O104_H4_str_H112180283__.RAST.CDS.1208 and Escherichia_coli_O104_H4_str_H112180283__.RAST.CDS.1213 and Escherichia_coli_O104_H4_str_H112180283__.RAST.CDS.828 and Escherichia_coli_O104_H4_str_H112180283__.RAST.CDS.1204 and Escherichia_coli_O104_H4_str_H112180283__.RAST.CDS.1219 and Escherichia_coli_O104_H4_str_H112180283__.RAST.CDS.1231 and Escherichia_coli_O104_H4_str_H112180283__.RAST.CDS.5428 and Escherichia_coli_O104_H4_str_H112180283__.RAST.CDS.2083 and Escherichia_coli_O104_H4_str_H112180283__.RAST.CDS.3318 and unknown gene and Escherichia_coli_O104_H4_str_H112180283__.RAST.CDS.1217 and Escherichia_coli_O104_H4_str_H112180283__.RAST.CDS.827 and Escherichia_coli_O104_H4_str_H112180283__.RAST.CDS.4552 and Escherichia_coli_O104_H4_str_H112180283__.RAST.CDS.372 and Escherichia_coli_O104_H4_str_H112180283__.RAST.CDS.1197 and Escherichia_coli_O104_H4_str_H112180283__.RAST.CDS.1222 and Escherichia_coli_O104_H4_str_H112180283__.RAST.CDS.896 and Escherichia_coli_O104_H4_str_H112180283__.RAST.CDS.1326 and Escherichia_coli_O104_H4_str_H112180283__.RAST.CDS.3399 and unknown gene and Escherichia_coli_O104_H4_str_H112180283__.RAST.CDS.1215 and Escherichia_coli_O104_H4_str_H112180283__.RAST.CDS.1220 and Escherichia_coli_O104_H4_str_H112180283__.RAST.CDS.1206 and unknown gene and Escherichia_coli_O104_H4_str_H112180283__.RAST.CDS.4943 and (Escherichia_coli_O104_H4_str_H112180283__.RAST.CDS.2012 or Escherichia_coli_O104_H4_str_H112180283__.RAST.CDS.2013) and unknown gene and Escherichia_coli_O104_H4_str_H112180283__.RAST.CDS.2343 and Escherichia_coli_O104_H4_str_H112180283__.RAST.CDS.1226 and (Escherichia_coli_O104_H4_str_H112180283__.RAST.CDS.232 or Escherichia_coli_O104_H4_str_H112180283__.RAST.CDS.1862) and Escherichia_coli_O104_H4_str_H112180283__.RAST.CDS.1456 and Escherichia_coli_O104_H4_str_H112180283__.RAST.CDS.1142 and Escherichia_coli_O104_H4_str_H112180283__.RAST.CDS.2679 and Escherichia_coli_O104_H4_str_H112180283__.RAST.CDS.3320 and Escherichia_coli_O104_H4_str_H112180283__.RAST.CDS.1207 and (Escherichia_coli_O104_H4_str_H112180283__.RAST.CDS.4498 or Escherichia_coli_O104_H4_str_H112180283__.RAST.CDS.4497) and Escherichia_coli_O104_H4_str_H112180283__.RAST.CDS.373 and Escherichia_coli_O104_H4_str_H112180283__.RAST.CDS.5868 and Escherichia_coli_O104_H4_str_H112180283__.RAST.CDS.1218 and Escherichia_coli_O104_H4_str_H112180283__.RAST.CDS.1345 and (Escherichia_coli_O104_H4_str_H112180283__.RAST.CDS.440 or Escherichia_coli_O104_H4_str_H112180283__.RAST.CDS.5322) and Escherichia_coli_O104_H4_str_H112180283__.RAST.CDS.897 and Escherichia_coli_O104_H4_str_H112180283__.RAST.CDS.2086 and Escherichia_coli_O104_H4_str_H112180283__.RAST.CDS.1221 and Escherichia_coli_O104_H4_str_H112180283__.RAST.CDS.5763 and Escherichia_coli_O104_H4_str_H112180283__.RAST.CDS.1264 and Escherichia_coli_O104_H4_str_H112180283__.RAST.CDS.1225 and Escherichia_coli_O104_H4_str_H112180283__.RAST.CDS.4996 and Escherichia_coli_O104_H4_str_H112180283__.RAST.CDS.5865 and Escherichia_coli_O104_H4_str_H112180283__.RAST.CDS.1237 and Escherichia_coli_O104_H4_str_H112180283__.RAST.CDS.5450 and Escherichia_coli_O104_H4_str_H112180283__.RAST.CDS.1224 and Escherichia_coli_O104_H4_str_H112180283__.RAST.CDS.5867 and Escherichia_coli_O104_H4_str_H112180283__.RAST.CDS.1263 and Escherichia_coli_O104_H4_str_H112180283__.RAST.CDS.1216 and Escherichia_coli_O104_H4_str_H112180283__.RAST.CDS.1229 and Escherichia_coli_O104_H4_str_H112180283__.RAST.CDS.1211 | -
RNA transcription | => RNA transcription | cytosol | - | Escherichia_coli_O104_H4_str_H112180283__.RAST.CDS.2084 and Escherichia_coli_O104_H4_str_H112180283__.RAST.CDS.2498 and Escherichia_coli_O104_H4_str_H112180283__.RAST.CDS.376 and unknown gene and Escherichia_coli_O104_H4_str_H112180283__.RAST.CDS.2134 and unknown gene and Escherichia_coli_O104_H4_str_H112180283__.RAST.CDS.1205 and Escherichia_coli_O104_H4_str_H112180283__.RAST.CDS.680 and Escherichia_coli_O104_H4_str_H112180283__.RAST.CDS.1479 and unknown gene and Escherichia_coli_O104_H4_str_H112180283__.RAST.CDS.1330 and Escherichia_coli_O104_H4_str_H112180283__.RAST.CDS.375 and Escherichia_coli_O104_H4_str_H112180283__.RAST.CDS.1459 | -
Boundary reactions, cytosol, leaves the system: 4-Hydroxy-benzyl alcohol; 5-deoxyribose; 5-Methylthio-D-ribose; S-Adenosyl-4-methylthio-2-oxobutanoate; glycolaldehyde; Hydroquinone; Sodium; Biotin; 5-Deoxyadenosine; glycine betaine; KDO(2)-lipid IV(A) with laurate; [ThiS protein].
Boundary reactions, cytosol, both ways: 4,5-dihydroxy-2,3-pentanedione; Produced biomass; 5,6-Dimethylbenzimidazole; Sulfur; Thiocarboxy-[ThiS protein].
Boundary reactions, extracellular space, both ways: 1,5-Diaminopentane; 1-hydroxy S-ibuprofen; 1-hydroxy S-ibuprofen-glucuronide; 1-OH-midazolam-glucuronide; 1-OH-midazolam; 2-Dehydro-3-deoxy-D-gluconate; 2-Demethylmenaquinone 8; 2-hydroxy-atorvastatin-acid / ortho-hydroxy-atorvastatin acid; 2-hydroxy-atorvastatin-acyl-glucuronide; 2-hydroxy-atorvastatin-lactone / ortho-hydroxy-atorvastatin lactone; 2-hydroxy-atorvastatin-lactone-glucuronide; 2-hydroxy-S-ibuprofen; 2-hydroxy S-ibuprofen-glucuronide; 2-Oxobutanoate; 2-Hydroxycarbamazepine; 2-Hydroxy Carbamazepine Glucuronide; 2-Hydroxymetronidazole; 2-Hydroxymetronidazole Glucuronide; L-dopa; 3-hydroxy S-ibuprofen; 3-hydroxy S-ibuprofen-glucuronide; 3-methoxy-acetaminophen; 3-Hydroxycarbamazepine; 3-Hydroxy Carbamazepine Glucuronide; 3-Hydroxydesloratadine; 3-Hydroxydesloratadine Glucuronide; 3-Hydroxy N-Desethylamiodarone (3-Hydroxy_MDEA) (M8); 3-Hydroxy N-Desethylamiodarone Glucuronide (3-Hydroxy_MDEA_Glc) (M15); 3-Hydroxymorphinan; 3-Hydroxymorphinan O-Glucuronide; 4-Aminobutanoate; 4-Aminobenzoate; 4-Dehydroxytempol; 4-Dehydroxytempol 1-O-Glucuronide; 4-OH-midazolam-glucuronide; 4-Hydroxydiclofenac; 4-Hydroxydiclofenac Glucuronide; 4-Hydroxybenzyl Ketoprofen; 4-Hydroxybenzyl Ketoprofen Glucuronide; 4-Hydroxy Levamisole (M1); 4-Hydroxy Levamisole Glucuronide; 4-Hydroxymethamphetamine; 4-Hydroxymethamphetamine Glucuronide; 4-Hydroxypropanolol; 4-Hydroxypropranolol Glucuronide; 4-Hydroxytriazolam; 4-Hydroxy Triazolam Glucuronide; 4-Hydroxyvoriconazole; 4-Hydroxyvoriconazole Glucuronide; 4-OH-midazolam; 5-Aminosalicylic Acid (Mesalamine); 5-Fluorouracil; 5-Methyltetrahydrofolate; 5-Hydroxy-Sulfapyridine; 5-Hydroxy-Sulfapyridine-O-Glucuronide; 5-hydroxy-fluvastatin; 5-hydroxy-fluvastatin-glucuronide; 6-beta-OH-gliclazide; 6-beta-OH-gliclazide-glucuronide; 6-hydroxy-fluvastatin; 6-hydroxy-fluvastatin-glucuronide; 7-Aminoclonazepam; 7-beta-OH-gliclazide; 7-beta-OH-gliclazide-glucuronide; 7-Dehydrochenodeoxycholate; 3alpha,12alpha-Dihydroxy-7-oxo-5beta-cholanate; 7-hydroxy-Efavirenz; 7-hydroxy-Efavirenz Glucuronide; 8,14-Dihydroxyefavirenz; 8,14-Dihydroxyefavirenz Glucuronide; 8-hydroxy-Efavirenz; 8-hydroxy-Efavirenz Glucuronide; chenodeoxycholate; L-cysteate(1-); N-Hydroxylated Phenacetin; N-Hydroxylated Phenacetin Glucuronide; R-6-Hydroxywarfarin; R-6-Hydroxywarfarin Glucuronate; R-7-Hydroxywarfarin; R-7-Hydroxy Warfarin Glucuronate; R-8-Hydroxywarfarin; R-8-Hydroxywarfarin Glucuronate; S-4-Hydroxywarfarin; S-4-Hydroxywarfarin Glucuronate; S-6-Hydroxywarfarin; S-6-Hydroxywarfarin Glucuronate; Acetate; N-Acetyl-5-Aminosalicylic Acid; Acetyl 4-Aminobenzoylglycine; Acetyl 4-Aminobenzoylglycine Glucuronide; Acetaldehyde; N-acetyl-D-glucosamine; N-Acetylisoniazid; acetaminophen/ paracetamol; Acetaminophen Glucuronide; Acetaminophen glucuronide; Adenosine; Adenosylcobalamin; 2-Oxoglutarate; D-alanine; L-alanine; L-alanyl-L-aspartate; L-alanyl-L-glutamine; L-alanyl-L-glutamate; L-alanylglycine; L-alanyl-L-histidine; L-alanyl-L-leucine; L-alanyl-L-threonine; Allantoin; 4-Hydroxyalprazolam; 4-Hydroxyalprazolam Glucuronide; Alpha-Hydroxyalprazolam; Alpha-Hydroxyalprazolam Glucuronide; Desmethylalfentanil (AM14); Desmethylalfentanil Glucuronide (AM14 Glucuronide); AM1c (cyclosporine); AM1c-glucuronide (cyclosporine); N-(4-Hydroxyphenyl)Propanamide (AM5); N-(4-Hydroxyphenyl)Propanamide Glucuronide (AM5 Glucuronide); Desmethylnoralfentanil (AM6); Desmethylnoralfentanil Glucuronide (AM6 Glucuronide); Amiodarone; Carboxylamiodarone (M12); Carboxylamiodarone Glucuronide (M19); Amiodarone Glucuronide (M16); 4-Aminobenzoylglycine; 4-Aminobenzoylglycine Glucuronide; Oxidation Product Of M3 M6; Amantadine M6 Glucuronide; 7-Amino Nitrozepam; L-arabinose; Arbutin; L-arginine; L-asparagine; arsenite; arsenate; L-aspartate; atorvastatin-acid; atorvastatin-acyl-glucuronide / G2; atorvastatin-ether-glucuronide -G1; atorvastatin-lactone; atorvastatin-lactone-ether-glucuronide / G3; (Bis-(P-Hydroxyphenyl)-Pyridyl-2-Methane; Bis-(P-Hydroxy-Phenyl)-Pyridyl-2-Methane Glucuronide; BILR 355; BILR M10; BILR M12; BILR M14; BILR M15; BILR M16.
Boundary reactions, extracellular space, both ways: BILR M7; Bosentan; Bosentan Glucuronide; Biotin; butanesulfonate; benzoate; Benzoic Acid Glucuronide; Benzamide; calcium(2+); S-carboxy ibuprofen; S-carboxy ibuprofen glucuronide; Cob(I)alamin; Cob(II)alamin; Carbamazepine; Carbamazepine Glucuronide; Cadmium; CD6168; CD6168 Glucuronide; cellobiose; L-cysteinylglycine; Chloramphenicol; Chloramphenicol 3-Glucuronide; Choline; Cholate; Citrate; Chloride; Celecoxib; Carboxycelecoxib; Carboxycelecoxib Glucuronide; Celecoxib Glucuronide; Clopidogrel Carboxylic Acid; Clopidogrel Acyl-Beta-D-Glucuronide; Carbon dioxide; Co2+; L-Carnitine; cerivastatin-M1; cerivastatin-M23; cytosine; crotonobetaine; Cu2+; cerivastatin-M1-glucuronide; cerivastatin-M23-glucuronide; Cyanate; Cytidine; Clonazepam; Deaminated Amiodarone (M5); Deaminated Amiodarone Glucuronide (M14); 2-deoxyadenosine; Diclofenac; Diclofenac Acyl Glucuronide; Deoxycytidine; Di-N-Desethylamiodarone (DDEA); Di-N-Desethylamiodarone Glucuronide Conjugate (DDEA_Glc); Desmethylastemizole; Desmethylastemozole Glucuronide; Gemcitabine; 2,2-Difluorodeoxyuridine; Deoxyguanosine; 5,6-Dihydro-5-fluorouracil; 2,3-dihydroxicinnamic acid; 3-(2,3-Dihydroxyphenyl)propanoate; Digoxin; Digoxin 16-Glucuronide; Deoxyinosine; Deleobuvir; Deleobuvir Glucuronide; Dimethylamine; Dimethyl sulfide; Dimethyl sulfoxide; 5-O-Desmethyl Donepezil; 6-O-Desmethyldonepezil; Donepezil Metabolite M11; Donepezil Metabolite M12; Donepezil Metabolite M13; Donepezil Metabolite M14; Donepezil Metabolite M9; Etravarine Dihydroxylated (M4, M5, M6); Etravarine Dihydroxylated Glucuronide; Dihydroxyvoriconazole; Dihydroxyvoriconazole Glucuronide; Dopamine; 2-deoxy-D-ribose; Deoxyuridine; Dextrorphan; Dextrorphan O-Glucuronide; Efavirenz; Efavirenz Glucuronide; Eltrombopag; Eltrombopag Glucuronide (M2); Eltrombopag M3 (Glucuronide Conjugate); Eltrombopag M4 (Glucuronide Conjugate); Estradiol c; 17beta-estradiol 3-glucosiduronic acid; Estriol c; 16-Glucuronide-estriol; Estrone cytosol; estrone 3-glucosiduronic acid; Ethanolamine; ethanesulfonate; Ethanol; Ezetimibe; Ezetimibe Glucuronide; formaldehyde; 5-Fluorocytosine; Fe2+; Fe3+; Ferrichrome; Folate; Formate; D-Fructose; D-Fructuronate; L-Fucose 1-phosphate; Fumarate; fluvastatin; fluvstatin-glucuronide; des-isopropyl-dihydro-fluvastatin-tetranor; des-isopropyl-dihydro-fluvastatin-tetranor-glucuronide; D-Glucose 6-phosphate; D-Galactose; D-Galactarate; D-Galactonate; galactitol; D-Galacturonate; D-Glucosamine; gamma-butyrobetaine; glucuronide-conjugate of 3-methoxy-acetaminophen; D-glucose; D-gluconate; D-glucarate(2-); D-glucuronate; L-glutamine; Galantamine; Galantamine Glucuronide; L-glutamate; Glycine; Glycyl-L-asparagine; Glycyl-L-aspartate; glycine betaine; Glycerol; Glycerol 3-phosphate; glycolate; Gly-Cys; Glycyl-L-glutamine; Glycyl-L-glutamate; Glycylleucine; Glycyl-L-methionine; Glycylphenylalanine; Glycylproline; Glycyl-L-tyrosine; Gemfibrozil.
Boundary reactions, extracellular space, both ways: Gemfibrozil 1-O-Beta-Glucuronide; Gemfibrozil M1 (4-Ring Hydroxylated Metabolite); Gemfibrozil M2 (Benzyl Alcohol Metabolite); Gemfibrozil M3 (Benzoic Acid Metabolite); M3 Glucuronide; M2 Glucuronide; M1 Glucuronide; Guanosine; glucuronide-thiomethyl-acetaminophen conjugate; proton; Hydrogen; Water; Hexadecanoate (n-C16:0); hexanesulfonate; Hg2+; L-histidine; Hesperetin; Hesperetin 3,7-Diglucuronide; Hesperetin 3-O-Glucuronide (Aglycone Of Hesperidin); Hesperetin 3-O-Sulfate; Hesperetin 3-O-Glucuronide 7-Sulfate; Hesperetin 7-O-Glucuronide (Aglycone Of Hesperidin); Hesperetin 7-O-Sulfate; Hesperetin 7-O-Glucuronide 3-Sulfate; Hypoxanthine; ibuprofen-S; ibuprofen acyl glucuronide; L-Idonate; L-isoleucine; Indomethacin; Indomethacin Glucuronide; indole-3-acetate; Indole; Inosine; Indinavir; Indanyl Glucuronide M1; Isethionic acid; Isoniazid; Isosorbide 5-Mononitrate; Isosorbide 5-Mononitrate 2-Beta-D-Glucuronide; potassium; Ketoprofen (2-(3-Benzoylphenyl)Propionic Acid); Ketoprofen Glucuronide; D-lactate; L-lactate; Lactulose; Lactose; L-leucine; Losartan-E3174/ losartan-M6; Losartan; Losartan-N1-glucuronide; Losartan-M4 (glucuronide derivative); Losartan-N2-glucuronide / Losartan-M7; L-lysine; L-malate; Maltose; Maltohexaose; maltotriose; D-Mannose; D-Mannose 6-phosphate; mannotriose (beta-1,4); Midazolam; Midazolam Glucuronide; Midazolam-Glucuronide; Melibiose; methanol; D-Methionine; L-methionine; L-methionyl-L-alanine; L-methionine-R-sulfoxide; L-Methionine Sulfoxide; magnesium; Misonidazole; Misonidazole Glucuronide; Mn2+; D-Mannitol; 3-(n-Morpholino)Propanesulfonic Acid; Menaquinone 7; Menaquinone 8; Morphine; Morphine 3-Glucuronide; Morphine 6-Glucuronide; methanesulfonate; Metronidazole; Metronidazole Beta-D-Glucuronide; Sodium; Nicotinate; Nicotinamide; Nitrosochloramphenicol; Ammonium; NMN; Nitrite; Nitrate; Nisoldipine (M5); Nisoldipine (M5) Glucuronide; Norverapamil; Norverapamil Glucuronide; Nitrazepam, Benzalin, Neozepam; O2; octadecanoate (n-C18:0); O-Desmethylepigalantamine; O-Desmethylepigalantamine Glucuronide; O-Desmethylgalantamine; O-Desmethylgalantamine Glucuronide; Etravarine Monohydroxylated (M1, M2, M3); Etravarine Monohydroxylated Glucuronide (M7); P-Hydroxyphenobarbital; Phenobarbital O-Glucuronide; Ornithine; phenylacetate; Lead; p-Cresol; L-phenylalanine; Protoheme; p-hydroxyphenylpropionic acid; 3-(3-Hydroxyphenyl)Propionate Glucuronide; Phenacetin Glucuronide; hydrogenphosphate; Pimelate; (R)-Pantothenate; Propionate; Diphosphate; Phenylpropanoate; L-proline; Probenecid; Probenecid Acyl Beta-D-Glucuronide; Prontosil; Prontosil Glucuronide; Propranolol; Propranolol Glucuronide; Paroxetine Mi; Paroxetine Mii; Paroxetine Mii Glucuronide; Paroxetine Mi Glucuronide; Putrescine; pitavastatin; pitavastatin-glucuronide; pravastatin; pravastatin glucuronide; Pyridoxamine; Pyridoxal; Pyridoxine; Ubiquinone-8; R406; Lactam N-Glucuronide Of R406; R529; Glucuronide R529; R788 (Fostamatinib); Regorafenib; regorafenib-N-ß-glucuronide.
Boundary reactions, extracellular space, both ways: Repaglinide; Repaglinide Acyl-Beta-D-Glucuronide; D-ribose; Riboflavin; L-Rhamnose; SKF 104557 (N-Despropyl Ropinirole); SKF 104557 Carbamyl Glucuronide; SKF 96990; SKF 96990 Glucuronide; Hydroxy Ropinirole; SKF 89124 Glucuronide; rosuvastatin; rosuvastatin-glucuronide; Salicin; Sb-611855 (Intermediate Of M3); Sb_Y (Intermediate Of M4); D-glucitol; SCH 488128; SCH 57871; SCH 57871 Glucuronide; selenate; selenite; D-serine; L-serine; Nw 1689 (N-Dealkylated Safinamide); Nw 1689 Acyl Glucuronide; Sulfathiazole; Sulfathiazole Glucuronide; Siroheme; simvastatin-acyl-glucuronide; 2-Sulfamoylacetylphenol; 2-Sulfamoylacetylphenol Glucuronide; simvastatin dihydroxy acid form; SN-38; SN38 glucuronide; sulfate; Spermidine; Sulfinpyrazone; Sulfinpyrazone Glucuronide; Sulfinpyrazone Sulfone; Sulfinpyrazone Sulfone Glucuronide; Sitagliptin; Sitagliptin M3 (Ether Glucuronide Conjugate Of A Hydroxylated Derivative); Sitagliptin M4 (N-Carbomyl Glucuronide Conjugate); Succinate; Sucrose; sulfoacetate; D-Tagaturonate; N-(2-Methyl-3-Chlorophenyl)-Anthranilic Acid; Taurine; Troglitazone; Troglitazone Glucuronide; 5,6,7,8-Tetrahydrofolate; Thiamin; L-threonine; thiomethyl-sulphoxide-conjugate-acetaminophen; Thymidine; Tolfenamic Acid; Tolfenamic Acid 1A; Tolfenamic Acid 1B; Tolfenamic Acid 1X; Tolfenamic Acid 2; Tolfenamic Acid 2A; Tolfenamic Acid 3; Tolfenamic Acid 4; N-(2-Hydroxymethyl-3-Chlorophenyl)-Anthranilic Acid; N-(2-Hydroxymethyl-3-Chloro-4-Hydroxyphenyl)-Anthranilic Acid; N-(2-Formyl-3-Chlorophenyl) Anthranilic Acid; N-(2-Methyl-3- Chloro-4-Hydroxyphenyl)-Anthranilic Acid; Tolfenamic Acid M4A; N-(2-Methyl-3-Chloro-5-Hydroxyphenyl)-Anthranilic Acid; Tolfenamic Acid M5A; Tolfenamic Acid M5B; N-(2-Carboxy-3-Chlorophenyl)-Anthranilic Acid; N-(2-Methyl-3-Chloro-4-Metoxyphenyl)-Anthranilic Acid; Telmisartan; Telmisartan Glucuronide; trimethylamine; thiomethyl-conjugate-acetaminophen; Trimethylamine N-oxide; Tolcapone; Tolcapone N-Acetyl Amino Metabolite; Tolcapone N-Acetyl Amino Glucuronide; Tolcapone Amine Derivative; Tolcapone Amine Glucuronide; Tolcapone 3-Beta-D-Glucuronide; Tempol 1-O-Glucuronide And 4-O-Glucoside; Tempol 4-O-Glucoside; Tempol 4-O-Glucuronide; Tempol Hydroxylamine; Trehalose; L-tryptophan; thiomethyl-sulphoxide-acetaminophen-glucuronide; thiosulfate(2-); tetradecanoate (n-C14:0); L-tyrosine; uracil; Uridine; L-valine; Xanthine; xanthosine; aldehydo-D-xylose; Zinc.

Genes: Escherichia_coli_O104_H4_str_H112180283__.RAST.CDS.146, Escherichia_coli_O104_H4_str_H112180283__.RAST.CDS.244, Escherichia_coli_O104_H4_str_H112180283__.RAST.CDS.5131, Escherichia_coli_O104_H4_str_H112180283__.RAST.CDS.590, Escherichia_coli_O104_H4_str_H112180283__.RAST.CDS.5294, Escherichia_coli_O104_H4_str_H112180283__.RAST.CDS.1457, Escherichia_coli_O104_H4_str_H112180283__.RAST.CDS.2319, Escherichia_coli_O104_H4_str_H112180283__.RAST.CDS.3860, Escherichia_coli_O104_H4_str_H112180283__.RAST.CDS.3861, Escherichia_coli_O104_H4_str_H112180283__.RAST.CDS.3863, Escherichia_coli_O104_H4_str_H112180283__.RAST.CDS.3862, Escherichia_coli_O104_H4_str_H112180283__.RAST.CDS.675, Escherichia_coli_O104_H4_str_H112180283__.RAST.CDS.1517, Escherichia_coli_O104_H4_str_H112180283__.RAST.CDS.1507, Escherichia_coli_O104_H4_str_H112180283__.RAST.CDS.438, Escherichia_coli_O104_H4_str_H112180283__.RAST.CDS.439, Escherichia_coli_O104_H4_str_H112180283__.RAST.CDS.2541, Escherichia_coli_O104_H4_str_H112180283__.RAST.CDS.2546, Escherichia_coli_O104_H4_str_H112180283__.RAST.CDS.2540, Escherichia_coli_O104_H4_str_H112180283__.RAST.CDS.2539, Escherichia_coli_O104_H4_str_H112180283__.RAST.CDS.5445, Escherichia_coli_O104_H4_str_H112180283__.RAST.CDS.677, Escherichia_coli_O104_H4_str_H112180283__.RAST.CDS.4941, Escherichia_coli_O104_H4_str_H112180283__.RAST.CDS.678, Escherichia_coli_O104_H4_str_H112180283__.RAST.CDS.4101, Escherichia_coli_O104_H4_str_H112180283__.RAST.CDS.1230, Escherichia_coli_O104_H4_str_H112180283__.RAST.CDS.5598, Escherichia_coli_O104_H4_str_H112180283__.RAST.CDS.1223, Escherichia_coli_O104_H4_str_H112180283__.RAST.CDS.1214, Escherichia_coli_O104_H4_str_H112180283__.RAST.CDS.1228, Escherichia_coli_O104_H4_str_H112180283__.RAST.CDS.3317, Escherichia_coli_O104_H4_str_H112180283__.RAST.CDS.3316, Escherichia_coli_O104_H4_str_H112180283__.RAST.CDS.1346, Escherichia_coli_O104_H4_str_H112180283__.RAST.CDS.679, Escherichia_coli_O104_H4_str_H112180283__.RAST.CDS.2241, Escherichia_coli_O104_H4_str_H112180283__.RAST.CDS.1212, Escherichia_coli_O104_H4_str_H112180283__.RAST.CDS.1238, Escherichia_coli_O104_H4_str_H112180283__.RAST.CDS.3081, Escherichia_coli_O104_H4_str_H112180283__.RAST.CDS.1227, Escherichia_coli_O104_H4_str_H112180283__.RAST.CDS.4157, Escherichia_coli_O104_H4_str_H112180283__.RAST.CDS.5596, Escherichia_coli_O104_H4_str_H112180283__.RAST.CDS.3239, Escherichia_coli_O104_H4_str_H112180283__.RAST.CDS.1209, Escherichia_coli_O104_H4_str_H112180283__.RAST.CDS.5321, Escherichia_coli_O104_H4_str_H112180283__.RAST.CDS.2989, Escherichia_coli_O104_H4_str_H112180283__.RAST.CDS.374, Escherichia_coli_O104_H4_str_H112180283__.RAST.CDS.1208, Escherichia_coli_O104_H4_str_H112180283__.RAST.CDS.1213, Escherichia_coli_O104_H4_str_H112180283__.RAST.CDS.828, Escherichia_coli_O104_H4_str_H112180283__.RAST.CDS.1204, Escherichia_coli_O104_H4_str_H112180283__.RAST.CDS.1219, Escherichia_coli_O104_H4_str_H112180283__.RAST.CDS.1231, Escherichia_coli_O104_H4_str_H112180283__.RAST.CDS.5428, Escherichia_coli_O104_H4_str_H112180283__.RAST.CDS.2083, Escherichia_coli_O104_H4_str_H112180283__.RAST.CDS.3318, Escherichia_coli_O104_H4_str_H112180283__.RAST.CDS.1217, Escherichia_coli_O104_H4_str_H112180283__.RAST.CDS.827, Escherichia_coli_O104_H4_str_H112180283__.RAST.CDS.4552, Escherichia_coli_O104_H4_str_H112180283__.RAST.CDS.372, Escherichia_coli_O104_H4_str_H112180283__.RAST.CDS.1197, Escherichia_coli_O104_H4_str_H112180283__.RAST.CDS.1222, Escherichia_coli_O104_H4_str_H112180283__.RAST.CDS.896, Escherichia_coli_O104_H4_str_H112180283__.RAST.CDS.1326, Escherichia_coli_O104_H4_str_H112180283__.RAST.CDS.3399, Escherichia_coli_O104_H4_str_H112180283__.RAST.CDS.1215, Escherichia_coli_O104_H4_str_H112180283__.RAST.CDS.1220, Escherichia_coli_O104_H4_str_H112180283__.RAST.CDS.1206, Escherichia_coli_O104_H4_str_H112180283__.RAST.CDS.4943, Escherichia_coli_O104_H4_str_H112180283__.RAST.CDS.2012, Escherichia_coli_O104_H4_str_H112180283__.RAST.CDS.2013, Escherichia_coli_O104_H4_str_H112180283__.RAST.CDS.2343, Escherichia_coli_O104_H4_str_H112180283__.RAST.CDS.1226, Escherichia_coli_O104_H4_str_H112180283__.RAST.CDS.232, Escherichia_coli_O104_H4_str_H112180283__.RAST.CDS.1862, Escherichia_coli_O104_H4_str_H112180283__.RAST.CDS.1456, Escherichia_coli_O104_H4_str_H112180283__.RAST.CDS.1142, Escherichia_coli_O104_H4_str_H112180283__.RAST.CDS.2679, Escherichia_coli_O104_H4_str_H112180283__.RAST.CDS.3320, Escherichia_coli_O104_H4_str_H112180283__.RAST.CDS.1207, Escherichia_coli_O104_H4_str_H112180283__.RAST.CDS.4498, Escherichia_coli_O104_H4_str_H112180283__.RAST.CDS.4497, Escherichia_coli_O104_H4_str_H112180283__.RAST.CDS.373, Escherichia_coli_O104_H4_str_H112180283__.RAST.CDS.5868, Escherichia_coli_O104_H4_str_H112180283__.RAST.CDS.1218, Escherichia_coli_O104_H4_str_H112180283__.RAST.CDS.1345, Escherichia_coli_O104_H4_str_H112180283__.RAST.CDS.440, Escherichia_coli_O104_H4_str_H112180283__.RAST.CDS.5322, Escherichia_coli_O104_H4_str_H112180283__.RAST.CDS.897, Escherichia_coli_O104_H4_str_H112180283__.RAST.CDS.2086, Escherichia_coli_O104_H4_str_H112180283__.RAST.CDS.1221, Escherichia_coli_O104_H4_str_H112180283__.RAST.CDS.5763, Escherichia_coli_O104_H4_str_H112180283__.RAST.CDS.1264, Escherichia_coli_O104_H4_str_H112180283__.RAST.CDS.1225, Escherichia_coli_O104_H4_str_H112180283__.RAST.CDS.4996, Escherichia_coli_O104_H4_str_H112180283__.RAST.CDS.5865, Escherichia_coli_O104_H4_str_H112180283__.RAST.CDS.1237, Escherichia_coli_O104_H4_str_H112180283__.RAST.CDS.5450, Escherichia_coli_O104_H4_str_H112180283__.RAST.CDS.1224, Escherichia_coli_O104_H4_str_H112180283__.RAST.CDS.5867, Escherichia_coli_O104_H4_str_H112180283__.RAST.CDS.1263, Escherichia_coli_O104_H4_str_H112180283__.RAST.CDS.1216, Escherichia_coli_O104_H4_str_H112180283__.RAST.CDS.1229, Escherichia_coli_O104_H4_str_H112180283__.RAST.CDS.1211, Escherichia_coli_O104_H4_str_H112180283__.RAST.CDS.2084, Escherichia_coli_O104_H4_str_H112180283__.RAST.CDS.2498, Escherichia_coli_O104_H4_str_H112180283__.RAST.CDS.376, Escherichia_coli_O104_H4_str_H112180283__.RAST.CDS.2134, Escherichia_coli_O104_H4_str_H112180283__.RAST.CDS.1205, Escherichia_coli_O104_H4_str_H112180283__.RAST.CDS.680, Escherichia_coli_O104_H4_str_H112180283__.RAST.CDS.1479, Escherichia_coli_O104_H4_str_H112180283__.RAST.CDS.1330, Escherichia_coli_O104_H4_str_H112180283__.RAST.CDS.375, Escherichia_coli_O104_H4_str_H112180283__.RAST.CDS.1459

Subsystem: Exchange/demand reaction